Pantothenate and CoA biosynthesis in Saprospira grandis (strain Lewin)
Subsystem of Path2Models BMID000000140803, a genome-scale metabolic model of Saprospira grandis (strain Lewin). It holds 14 reactions and 9 genes.
The model assigns no subsystems; reactions are grouped by the KEGG pathway of their KEGG reaction, so a group may be only a fragment of its pathway. Arrows are two-way because the pipeline did not curate directions.

- 3-methyl-2-oxobutanoate + L-glutamate <-> L-valine zwitterion + 2-oxoglutarate in the intracellular. L-Valine:2-oxoglutarate aminotransferase (EC 2.6.1.42, 2.6.1.6), encoded by SGRA_2331 or SGRA_3240. KEGG R01214.
- H(+) + L-aspartate(1-) <-> CO(2) + beta-alanine zwitterion in the intracellular. L-aspartate 1-carboxy-lyase (beta-alanine-forming) (EC 4.1.1.11, 4.1.1.15), encoded by SGRA_0623. KEGG R00489.
- H(+) + diphosphate(3-) + AMP + (R)-pantothenate <-> beta-alanine zwitterion + ATP + (R)-pantoate in the intracellular. (R)-Pantoate:beta-alanine ligase (AMP-forming) (EC 6.3.2.1), encoded by SGRA_2295. KEGG R02473.
- H2O + (R)-pantothenate <-> beta-alanine zwitterion + (R)-pantoate in the intracellular. Pantothenate amidohydrolase (EC 3.5.1.22), encoded by SGRA_2295. KEGG R02474.
- H(+) + N-[(R)-4-phosphonatopantothenoyl]-L-cysteinate <-> CO(2) + D-pantetheine 4'-phosphate in the intracellular. N-[(R)-4'-Phosphopantothenoyl]-L-cysteine carboxy-lyase (EC 4.1.1.36), encoded by SGRA_2545. KEGG R03269.
- H(+) + D-pantetheine 4'-phosphate + ADP <-> pantetheine + ATP in the intracellular. ATP:pantothenate 4'-phosphotransferase (EC 2.7.1.33, 2.7.1.34), encoded by SGRA_0837. KEGG R02971.
- H(+) + ATP + D-pantetheine 4'-phosphate <-> diphosphate(3-) + 3'-dephospho-CoA(2-) in the intracellular. ATP:pantetheine-4'-phosphate adenylyltransferase (EC 2.7.7.3), encoded by SGRA_4048. KEGG R03035.
- H(+) + CoA + ADP <-> ATP + 3'-dephospho-CoA(2-) in the intracellular. ATP:dephospho-CoA 3'-phosphotransferase (EC 2.7.1.24), encoded by SGRA_2013. KEGG R00130.
- H2O + 3'-dephospho-CoA(2-) <-> 2 H(+) + AMP + D-pantetheine 4'-phosphate in the intracellular. Dephospho-CoA nucleotidohydrolase (EC 3.6.1.9), encoded by SGRA_4048. KEGG R03036.
- H(+) + diphosphate(3-) + AMP + N-[(R)-4-phosphonatopantothenoyl]-L-cysteinate <-> ATP + (R)-4'-phosphopantothenate + L-cysteine zwitterion in the intracellular. (R)-4'-Phosphopantothenate:L-cysteine ligase (EC 6.3.2.5), encoded by SGRA_2545. KEGG R04230.
- (R)-4'-phosphopantothenate + L-cysteine zwitterion + CTP(3-) <-> H(+) + diphosphate(3-) + CMP + N-[(R)-4-phosphonatopantothenoyl]-L-cysteinate in the intracellular. (R)-4'-Phosphopantothenate:L-cysteine ligase (EC 6.3.2.5), encoded by SGRA_2545. KEGG R04231.
- H(+) + N-[(R)-4-phosphonatopantothenoyl]-L-cysteinate + ADP <-> ATP + N-[(R)-pantothenoyl]-L-cysteinate in the intracellular. ATP:pantothenate 4'-phosphotransferase (EC 2.7.1.33), encoded by SGRA_0837. KEGG R04391.
- H(+) + (R)-4'-phosphopantothenate + ADP <-> ATP + (R)-pantothenate in the intracellular. ATP:pantothenate 4'-phosphotransferase (EC 2.7.1.33), encoded by SGRA_0837. KEGG R03018.
- (6R)-5,10-methylenetetrahydrofolate + H2O + 3-methyl-2-oxobutanoate <-> (6S)-5,6,7,8-tetrahydrofolate + 2-dehydropantoate in the intracellular. 5,10-Methylenetetrahydrofolate:3-methyl-2-oxobutanoate hydroxymethyltransferase (EC 2.1.2.11), encoded by SGRA_0103. KEGG R01226.